One subsystem of AGORA2 Klebsiella pneumoniae VAKPC269, a genome-scale metabolic model of Klebsiella pneumoniae VAKPC269, version 2.01: 67 reactions and 55 genes.
Reactions are grouped by the subsystem they have in other AGORA2 strains.

1. Atrazine: acetone transferase
   2 Atrazine + O2 ⇌ 2 Acetone + 2 Deisopropylatrazine  (cytoplasm)
   Genes: WP_004151219.1

2. Deethylatrazine monooxygenase
   2 Deethylatrazine + O2 ⇌ 2 Acetone + 2 Deisopropyldeethylatrazine  (cytoplasm)
   Genes: WP_004151219.1

3. Deisopropylatrazine monooxygenase
   2 Deisopropylatrazine + O2 ⇌ 2 Acetaldehyde + 2 Deisopropyldeethylatrazine  (cytoplasm)
   Genes: WP_004151219.1

4. Atrazine: Deethylatrazine methyltransferase
   2 Atrazine + O2 ⇌ 2 Acetaldehyde + 2 Deethylatrazine  (cytoplasm)
   Genes: WP_004151219.1

5. fluoroacetaldehyde:L-threonine aldehydetransferase
   Fluoroacetaldehyde + L-threonine ⇌ 4-Fluoro-L-threonine + Acetaldehyde  (cytoplasm)
   Genes: WP_004149616.1

6. alcophosphamide:NAD+ oxidoreductase
   Aldophosphamide + H+ + NADH ⇌ Alcophosphamide + NAD+  (cytoplasm)
   Genes: WP_004151585.1 or HK43_RS15145 or WP_002886990.1 or WP_002901714.1 or HK43_RS09755 or HK43_RS00080 or HK43_RS0126825 or WP_002901258.1 or HK43_RS00450 or WP_004151164.1 or HK43_RS20955 or WP_004151427.1 or WP_002904422.1

7. 2-carboxybenzaldehyde dehydrogenase
   H2O + NAD+ + o-Formylbenzoic acid ⇌ 2 H+ + NADH + Phthalate  (cytoplasm)
   Genes: WP_002920570.1 or WP_002913227.1 or HK43_RS18975 or HK43_RS15890 or WP_004884666.1

8. 2-Hydroxy-6-oxo-6-(2-carboxyphenyl)-hexa-2,4-dienoate hydrolase
   2-Hydroxy-6-oxo-6-(2-carboxyphenyl)-hexa-2,4-dienoate + H2O ⇌ H+ + 2-Oxopent-4-enoate + Phthalate  (cytoplasm)
   Genes: HK43_RS17725

9. 2-Hydroxy-6-oxo-(2-aminophenyl)-hexa-2,4-dienoate benzoylhydrolase
   2-Hydroxy-6-oxo-(2-aminophenyl)-hexa-2,4-dienoate + H2O ⇌ anthranilate + H+ + 2-Oxopent-4-enoate  (cytoplasm)
   Genes: HK43_RS17725

10. 2-Hydroxy-6-oxo-octa-2,4-dienoate acylhydrolase
   2-Hydroxy-6-oxo-octa-2,4-dienoate + H2O ⇌ H+ + 2-Oxopent-4-enoate + Propionate  (cytoplasm)
   Genes: HK43_RS17725

11. Cyclohexylamine:oxygen oxidoreductase (deaminating)
   Cyclohexylamine + H2O + O2 → Cyclohexanone + Hydrogen peroxide + Ammonium  (cytoplasm)
   Genes: WP_002914076.1 or WP_004152217.1 or HK43_RS03470

12. (1-Hydroxycyclohexan-1-yl)acetyl-CoA cyclohexanone-lyase
   (1-Hydroxycyclohexan-1-yl)acetyl-CoA ⇌ Acetyl-CoA + Cyclohexanone + H+  (cytoplasm)
   Genes: HK43_RS22570 or WP_004151836.1

13. Cyclohexane Reductase (NADH)
   Cyclohexane + H+ + NADH + O2 → Cyclohexanol + H2O + NAD+  (cytoplasm)
   Genes: WP_004151219.1

14. Chlorobenzene Reductase
   H+ + Monochlorobenzene + NADH + O2 → 3-Chloro-cis-1,2-dihydroxycyclohexa-3,5-diene + NAD+  (cytoplasm)
   Genes: HK43_RS21250

15. cis-3-Chloro-2-propene-1-ol:NAD+ oxidoreductase
   cis-3-Chloro-2-propene-1-ol + NAD+ ⇌ cis-3-Chloroallyl aldehyde + H+ + NADH  (cytoplasm)
   Genes: WP_002904422.1 or HK43_RS20955 or WP_004151427.1 or WP_004151164.1 or HK43_RS00450 or WP_002901258.1 or HK43_RS0126825 or HK43_RS00080 or HK43_RS09755 or WP_002901714.1 or WP_002886990.1 or HK43_RS15145 or WP_004151585.1

16. Cephalosporin-C acetylhdrolase
   Cephalosporin C + H2O ⇌ Acetate + Deacetylcephalosporin C + H+  (cytoplasm)
   Genes: WP_002883417.1

17. 9H-carbazole,NADH:oxygen oxidoreductase (2,3-hydroxylating)
   Carbazole + H+ + NADH + O2 → 2-Aminobiphenyl-2,3-diol + NAD+  (cytoplasm)
   Genes: HK43_RS21250

18. Dibenzo-p-dioxin Reductase
   Dibenzo-p-dioxin + NADH + O2 → NAD+ + 2,2,3-Trihydroxydiphenylether  (cytoplasm)
   Genes: HK43_RS21250

19. 1,4-Dichlorobenzene Reductase
   1,4-Dichlorobenzene + H+ + NADH + O2 → 3,6-Dichloro-cis-1,2-dihydroxycyclohexa-3,5-diene + NAD+  (cytoplasm)
   Genes: HK43_RS21250

20. Dichloromethane chloride-lyase (chloride-hydrolysing)
   Dichloromethane + H2O ⇌ 2 Hydrochloric Acid + formaldehyde  (cytoplasm)
   Genes: WP_002883383.1 or HK43_RS19360 or HK43_RS01455

21. formaldehyde:NAD+ oxidoreductase (mycothiol-formylating)
   formaldehyde + Mycothiol + NAD+ ⇌ H+ + NADH + S-Formylmycothiol  (cytoplasm)
   Genes: WP_002920570.1 or WP_002913227.1 or HK43_RS15890 or HK43_RS18975 or WP_004884666.1

22. 5,6-dihydro-5-fluorouracil amidohydrolase
   5,6-Dihydro-5-fluorouracil + H2O ⇌ alpha-Fluoro-beta-ureidopropionic acid + H+  (cytoplasm)
   Genes: HK43_RS18055 or HK43_RS19950 or HK43_RS15465

23. Dibenzofuran Reductase
   Dibenzofuran + H+ + NADH + O2 → NAD+ + 2,2,3-Trihydroxybiphenyl  (cytoplasm)
   Genes: HK43_RS21250

24. 5-deoxy-5-fluorocytidine aminohydrolase
   5-Deoxy-5-fluorocytidine + H2O + H+ ⇌ 5-Deoxy-5-fluorouridine + Ammonium  (cytoplasm)
   Genes: HK43_RS05480

25. 2,5-Dioxopiperazine amidohydrolase
   2,5-Dioxopiperazine + H2O ⇌ Glycylglycine  (cytoplasm)
   Genes: WP_002904788.1

26. Ethylbenzene Reductase
   Ethylbenzene + H+ + NADH + O2 → cis-1,2-Dihydro-3-ethylcatechol + NAD+  (cytoplasm)
   Genes: HK43_RS21250

27. Fluorobenzene Reductase: NADPH
   Fluorobenzene + H+ + NADH + O2 → 1-Fluorocyclohexadiene-cis,cis-1,2-diol + NAD+  (cytoplasm)
   Genes: HK43_RS21250

28. Fluorobenzene Reductase: NADH
   Fluorobenzene + H+ + NADH + O2 → 4-Fluorocyclohexadiene-cis,cis-1,2-diol + NAD+  (cytoplasm)
   Genes: HK43_RS21250

29. 4-formylbenzenesulfonate:NAD+ oxidoreductase
   4-Sulfobenzaldehyde + H2O + NAD+ ⇌ 4-Sulfobenzoate + 2 H+ + NADH  (cytoplasm)
   Genes: WP_004151217.1

30. ATP:5-fluorodeoxyuridine 5-phosphotransferase
   5-Fluorodeoxyuridine + ATP ⇌ 5-Fluorodeoxyuridine monophosphate + ADP  (cytoplasm)
   Genes: WP_002915158.1

31. fluorene,NADH:oxygen oxidoreductase
   Diphenylenemethane + H+ + NADH + O2 → Diphenylene carbinol + H2O + NAD+  (cytoplasm)
   Genes: HK43_RS21250

32. ATP:5-fluorouridine 5-phosphotransferase
   5-Fluorouridine + ATP ⇌ 5-Fluorouridine monophosphate + ADP  (cytoplasm)
   Genes: WP_004197968.1 or HK43_RS17845

33. 5-fluorouridine monophosphate:diphosphate phospho-alpha-D-ribosyl-transferase
   5-Fluorouracil + H+ + 5-Phospho-alpha-D-ribose 1-diphosphate ⇌ 5-Fluorouridine monophosphate + Diphosphate  (cytoplasm)
   Genes: WP_002913213.1 or HK43_RS02375

34. ATP:guanidinoethyyl-methyl-phosphate phosphotransferase
   ATP + Guanidinoethyl methyl phosphate ⇌ ADP + H+ + N-Phosphoguanidinoethyl methyl phosphate  (cytoplasm)
   Genes: HK43_RS14115

35. 4-Hydroxybenzoylformate carboxy-lyase
   4-Hydroxybenzoylformate + H+ ⇌ 4-Hydroxybenzaldehyde (iJN746) + CO2  (cytoplasm)
   Genes: HK43_RS21260 or HK43_RS05845

36. Trichloroethanol:NAD+ Oxidoreductase, EC 1.1.1.1
   Chloral Hydrate + H+ + NADH → Trichloroethanol + H2O + NAD+  (cytoplasm)
   Genes: WP_002904422.1 or WP_004151164.1 or HK43_RS00450 or HK43_RS20955 or WP_004151427.1 or HK43_RS00080 or HK43_RS09755 or WP_002901258.1 or HK43_RS0126825 or HK43_RS15145 or WP_004151585.1 or WP_002886990.1 or WP_002901714.1

37. 4-Hydroxymethylsalicylaldehyde: NAD+ Oxidoreductase
   2-Hydroxy-4-hydroxymethyl-benzaldehyde + H2O + NAD+ ⇌ 4-Hydroxymethylsalicylate + 2 H+ + NADH  (cytoplasm)
   Genes: WP_004884666.1 or WP_002920570.1 or WP_002913227.1 or HK43_RS18975 or HK43_RS15890

38. 1-Hydroxy-2-naphthaldehyde: NAD+ Oxidoreductase
   1-Hydroxy-2-naphthaldehyde + H2O + NAD+ ⇌ 1-Hydroxy-2-naphthoate + 2 H+ + NADH  (cytoplasm)
   Genes: WP_004884666.1 or WP_002913227.1 or WP_002920570.1 or HK43_RS18975 or HK43_RS15890

39. 2-hydroxy-6-oxocyclohexane-1-carbonyl-CoA hydrolase (decyclizing)
   6-Oxo-2-hydroxycyclohexane-1-carboxyl-CoA + H2O ⇌ 3-Hydroxypimelyl-CoA + H+  (cytoplasm)
   Genes: HK43_RS18195 or WP_004151123.1

40. 6-oxocyclohex-1-ene-1-carbonyl-CoA hydrolase (decyclizing)
   6-Ketoxycyclohex-1-ene-1-carboxyl-CoA + 2 H2O ⇌ 3-Hydroxypimelyl-CoA + H+  (cytoplasm)
   Genes: HK43_RS17725

41. 4-hydroxy-5-phenyltetrahydro-1,3-oxazin-2-one:NAD+ oxidoreductase
   4-Hydroxy-5-phenyltetrahydro-1,3-oxazin-2-one + NAD+ ⇌ 5-Phenyl-1,3-oxazinane-2,4-dione + H+ + NADH  (cytoplasm)
   Genes: HK43_RS00450 or WP_004151164.1 or WP_004151427.1 or HK43_RS20955 or WP_002904422.1 or WP_004151585.1 or HK43_RS15145 or WP_002886990.1 or WP_002901714.1 or HK43_RS09755 or HK43_RS00080 or HK43_RS0126825 or WP_002901258.1

42. 3-Isopropylbut-3-enoyl-CoA thioesterase
   3-Isopropylbut-3-enoyl-CoA + H2O ⇌ 3-Isopropylbut-3-enoic acid + CoA + 2 H+  (cytoplasm)
   Genes: HK43_RS18195 or WP_004151123.1

43. 4-isopropylbenzoate:oxygen 2,3-oxidoreductase
   H+ + NADH + O2 + p-Cumate → cis-2,3-Dihydroxy-2,3-dihydro-p-cumate + NAD+  (cytoplasm)
   Genes: HK43_RS21250

44. 4-Isopropenyl-2-oxy-cyclohexanecarboxyl-CoA Hydrolase
   4-Isopropenyl-2-ketocyclohexane-1-carboxyl-CoA + H2O ⇌ 3-Isopropenylpimelyl-CoA + H+  (cytoplasm)
   Genes: HK43_RS17725

45. 2-Ketocyclohexane-1-carboxyl-CoA Hydrolase
   2-Oxocyclohexane-1-carbonyl-CoA + H2O ⇌ 2 H+ + Pimeloyl-CoA  (cytoplasm)
   Genes: HK43_RS18195 or WP_004151123.1

46. ATP:5-methyldeoxycytidine-5-phosphate phosphotransferase
   ATP + Deoxy-5-methylcytidylate ⇌ 5-Methyldeoxycytidine diphosphate + ADP  (cytoplasm)
   Genes: WP_002889306.1

47. 3-Methylsalicylaldehyde: NAD+ Oxidoreductase
   H2O + 2-Hydroxy-3-methylbenzaldehyde + NAD+ ⇌ 3-Methylsalicylate + 2 H+ + NADH  (cytoplasm)
   Genes: WP_002920570.1 or WP_002913227.1 or HK43_RS15890 or HK43_RS18975 or WP_004884666.1

48. narbomycin,reduced ferredoxin:oxygen oxidoreductase (pikromycin-forming)
   H+ + NADPH + Narbomycin + O2 → H2O + NADP+ + Pikromycin  (cytoplasm)
   Genes: WP_004151384.1

49. 1-Naphthaldehyde: NAD+ Oxidoreductase
   1-Naphthaldehyde + H2O + NAD+ ⇌ alpha-Naphthoic acid + 2 H+ + NADH  (cytoplasm)
   Genes: WP_002920570.1 or WP_002913227.1 or HK43_RS15890 or HK43_RS18975 or WP_004884666.1

50. 1-Naphthoate Reductase
   alpha-Naphthoic acid + H+ + NADH + O2 → cis-1,2-Dihydroxy-1,2-dihydro-8-carboxynaphthalene + NAD+  (cytoplasm)
   Genes: HK43_RS21250

51. 2-Naphthaldehyde: NAD+ Oxidoreductase
   2-Naphthaldehyde + H2O + NAD+ ⇌ beta-Naphthoic acid + 2 H+ + NADH  (cytoplasm)
   Genes: WP_004884666.1 or HK43_RS15890 or WP_002913227.1 or WP_002920570.1 or HK43_RS18975

52. 6-Oxo-2-hydroxy-7-(4-chlorophenyl)-3,8,8-trichloroocta-2E,4E,7E-trienoate hydrolase
   6-Oxo-2-hydroxy-7-(4-chlorophenyl)-3,8,8-trichloroocta-2E,4E,7E- trienoate + H2O ⇌ 2-(4-Chlorophenyl)-3,3-dichloropropenoate + H+ + 2-Hydroxy-3-chloropenta-2,4-dienoate  (cytoplasm)
   Genes: HK43_RS17725

53. o-Toluate Reductase
   2-Methylbenzoic acid + H+ + NADH + O2 → 1,2-Dihydroxy-6-methylcyclohexa-3,5-dienecarboxylate + NAD+  (cytoplasm)
   Genes: HK43_RS21250

54. Penicillin hydrolase
   H2O + Penicillin ⇌ H+ + Penicilloic acid  (cytoplasm)
   Genes: HK43_RS15465 or HK43_RS18055 or HK43_RS19950

55. Penicillin G Hydrolase
   H2O + Penicillin G → Benzylpenicilloic acid + H+  (cytoplasm)
   Genes: HK43_RS18055 or HK43_RS19950 or HK43_RS15465

56. Paraoxon Hydrolase
   H2O + Paraoxon ⇌ 4-nitrophenolate + Diethylphosphoric acid + H+  (cytoplasm)
   Genes: HK43_RS21375 or WP_002923203.1

57. Parathion Hydrolase
   H2O + Parathion ⇌ 4-nitrophenolate + Diethylthiophosphoric acid + H+  (cytoplasm)
   Genes: WP_002923203.1 or HK43_RS21375

58. 2-phenyl-1,3-propanediol monocarbamate:NAD+ oxidoreductase
   2-Phenyl-1,3-propanediol monocarbamate + NAD+ ⇌ 3-Carbamoyl-2-phenylpropionaldehyde + H+ + NADH  (cytoplasm)
   Genes: WP_002904422.1 or HK43_RS20955 or WP_004151427.1 or WP_004151164.1 or HK43_RS00450 or WP_002901258.1 or HK43_RS0126825 or HK43_RS00080 or HK43_RS09755 or WP_002886990.1 or WP_002901714.1 or HK43_RS15145 or WP_004151585.1

59. Styrene-oxide isomerase
   Styrene oxide ⇌ phenylacetaldehyde  (cytoplasm)
   Genes: WP_002915711.1

60. Styrene Reductase
   H+ + NADH + O2 + Styrene → NAD+ + Styrene cis-glycol  (cytoplasm)
   Genes: HK43_RS21250

61. 1,2,4-Trichlorobenzene Reductase
   H+ + NADH + O2 + Trichlorobenzene A → NAD+ + 3,4,6-Trichloro-cis-1,2-dihydroxycyclohexa-3,5-diene  (cytoplasm)
   Genes: HK43_RS21250

62. trans-3-Chloro-2-propene-1-ol:NAD+ oxidoreductase
   NAD+ + trans-3-Chloro-2-propene-1-ol ⇌ H+ + NADH + trans-3-Chloroallyl aldehyde  (cytoplasm)
   Genes: WP_002901258.1 or HK43_RS0126825 or HK43_RS00080 or HK43_RS09755 or WP_002886990.1 or WP_002901714.1 or HK43_RS15145 or WP_004151585.1 or WP_002904422.1 or WP_004151427.1 or HK43_RS20955 or WP_004151164.1 or HK43_RS00450

63. toluene, ferredoxin:oxygen oxidoreductase
   Hydroxymethylbenzene|Phenylcarbinol|Phenylmethanol|Benzenemethanol|alpha-Hydroxytoluene|Benzyl alcohol + Oxidized ferredoxin + H2O ⇌ Reduced ferredoxin + O2 + Toluene  (cytoplasm)
   Genes: WP_004151219.1

64. 6-thioinosine 5-monophosphate:NAD+ oxidoreductase
   6-Thioinosine 5-monophosphate + H2O + NAD+ ⇌ 6-Thioxanthine 5-monophosphate + H+ + NADH  (cytoplasm)
   Genes: WP_004151980.1

65. toluene-4-sulfonate,NADH:oxygen oxidoreductase (3,4-hydroxylating, sulfite-forming)
   NADH + O2 + Toluene-4-sulfonate → 4-Methylcatechol + NAD+ + Sulfite  (cytoplasm)
   Genes: HK43_RS21250

66. Toluate Reductase
   H+ + NADPH + O2 + Toluate → cis-1,2-Dihydroxy-4-methylcyclohexa-3,5-diene-1-carboxylate + NADP+  (cytoplasm)
   Genes: HK43_RS21250

67. ATP:viomycin O-phosphotransferase
   ATP + Viomycin ⇌ ADP + H+ + O-Phosphoviomycin  (cytoplasm)
   Genes: WP_002884819.1 or HK43_RS02100

Subsystem: Xenobiotics metabolism